# Mismatch repair - Acidipropionibacterium acidipropionici CGMCC 1.2230
KEGG pathway aaci03430
Organism: Acidipropionibacterium acidipropionici CGMCC 1.2230 (Prokaryotes > Bacteria > Actinomycetota > Acidipropionibacterium)
The steps and any description are KEGG's general ones. This genome's genes are matched to them by orthology.
Class: Genetic Information Processing > Replication and repair

DNA mismatch repair (MMR) is a highly conserved biological pathway that plays a key role in maintaining genomic stability. MMR corrects DNA mismatches generated during DNA replication, thereby preventing mutations from becoming permanent in dividing cells. MMR also suppresses homologous recombination and was recently shown to play a role in DNA damage signaling. Defects in MMR are associated with genome-wide instability, predisposition to certain types of cancer including HNPCC, resistance to certain chemotherapeutic agents, and abnormalities in meiosis and sterility in mammalian systems. The Escherichia coli MMR pathway has been extensively studied and is well characterized. In E. coli, the mismatch-activated MutS-MutL-ATP complex licenses MutH to incise the nearest unmethylated GATC sequence. UvrD and an exonuclease generate a gap. This gap is filled by pol III and DNA ligase. The GATC sites are then methylated by Dam. Several human MMR proteins have been identified based on their homology to E. coli MMR proteins. These include human homologs of MutS and MutL. Although E. coli MutS and MutL proteins are homodimers, human MutS and MutL homologs are heterodimers. The role of hemimethylated dGATC sites as a signal for strand discrimination is not conserved from E. coli to human. Human MMR is presumed to be nick-directed in vivo, and is thought to discriminate daughter and template strands using a strand-specific nick.

Genes:
* ASQ49_09650: ATP-dependent DNA helicase [K03657; EC 5.6.2.4]
* ASQ49_11855: hypothetical protein [K03657; EC 5.6.2.4]
* ASQ49_11880: DNA helicase II [K03657; EC 5.6.2.4]
* ASQ49_15970: exodeoxyribonuclease VII large subunit [K03601; EC 3.1.11.6]
* ASQ49_15975: exodeoxyribonuclease VII small subunit [K03602; EC 3.1.11.6]
* ASQ49_00125: single-stranded DNA-binding protein [K03111]
* ASQ49_06015: single-stranded DNA-binding protein [K03111]
* ASQ49_10380: hypothetical protein [K03111]
* ASQ49_12500: DNA polymerase III subunit alpha [K02337; EC 2.7.7.7]
* ASQ49_05050: DNA polymerase III subunit beta [K02338; EC 2.7.7.7]
* ASQ49_01750: DNA polymerase III subunit gamma/tau [K02343; EC 2.7.7.7]
* ASQ49_14310: DNA polymerase III subunit delta [K02340; EC 2.7.7.7]
* ASQ49_07660: DNA polymerase III subunit delta' [K02341; EC 2.7.7.7]
* ASQ49_02950: DNA polymerase III subunit epsilon [K02342; EC 2.7.7.7]
* ASQ49_07380: hypothetical protein [K02342; EC 2.7.7.7]
* ASQ49_14995: endonuclease [K02342; EC 2.7.7.7]
* ASQ49_10455: aromatic ring-opening dioxygenase LigA [K01972; EC 6.5.1.2]
